One subsystem of Path2Models BMID000000140395, a genome-scale metabolic model of Xylanimonas cellulosilytica (strain DSM 15894 / CECT 5975 / LMG 20990 / XIL07): 40 reactions and 70 genes.
The model assigns no subsystems; reactions are grouped by the KEGG pathway of their KEGG reaction, so a group may be only a fragment of its pathway. Arrows are two-way because the pipeline did not curate directions.

1. Acetyl-CoA:acetyl-CoA C-acetyltransferase, EC 2.3.1.16, 2.3.1.9
   CoA + acetoacetyl-CoA(4-) <=> 2 acetyl-CoA(4-)  (intracellular)
   Genes: Xcel_2107 or Xcel_3073 or Xcel_3113
   KEGG R00238

2. acetyl-CoA:enzyme N6-(dihydrolipoyl)lysine S-acetyltransferase, EC 2.3.1.12
   dihydrolipoylprotein + acetyl-CoA(4-) <=> CoA + [Dihydrolipoyllysine-residue acetyltransferase] S-acetyldihydrolipoyllysine  (intracellular)
   Genes: Xcel_2099 or Xcel_3221 or Xcel_1007 or Xcel_1076 or Xcel_2097 or Xcel_2098 or Xcel_2132 or Xcel_2352 or Xcel_3222 or Xcel_3223
   KEGG R02569

3. R03270, EC 1.2.4.1
   H(+) + [Dihydrolipoyllysine-residue acetyltransferase] S-acetyldihydrolipoyllysine + Thiamine diphosphate <=> 2-Hydroxyethyl-ThPP + Enzyme N6-(lipoyl)lysine  (intracellular)
   Genes: Xcel_2097 or Xcel_2098 or Xcel_2132 or Xcel_3222 or Xcel_3223 or Xcel_1007 or Xcel_1076 or Xcel_2099 or Xcel_2352 or Xcel_3221
   KEGG R03270

4. pyruvate:thiamin diphosphate acetaldehydetransferase (decarboxylating), EC 1.2.4.1, 2.2.1.6, 4.1.1.1
   H(+) + H(+) + pyruvate + Thiamine diphosphate <=> CO(2) + 2-Hydroxyethyl-ThPP  (intracellular)
   Genes: Xcel_2097 or Xcel_2098 or Xcel_2132 or Xcel_3222 or Xcel_3223 or Xcel_2385 or Xcel_2386 or Xcel_1007 or Xcel_1076 or Xcel_2099 or Xcel_2352 or Xcel_3221 or MetaCyc_GHA2_2135_MONOMER or MetaCyc_GHA2_3283_MONOMER
   KEGG R00014

5. GTP:oxaloacetate carboxy-lyase (adding GTP;phosphoenolpyruvate-forming), EC 4.1.1.32
   H(+) + oxaloacetate + GTP <=> CO(2) + GDP(2-) + phosphoenolpyruvate  (intracellular)
   Genes: Xcel_0386 or Xcel_3285 or MetaCyc_GHA2_397_MONOMER
   KEGG R00431

6. ITP:oxaloacetate carboxy-lyase (adding ITP; phosphoenolpyruvate-forming), EC 4.1.1.32, 4.1.1.49
   H(+) + CO(2) + phosphoenolpyruvate + IDP <=> ITP(3-) + oxaloacetate  (intracellular)
   Genes: Xcel_0386 or Xcel_3285
   KEGG R00726

7. (S)-malate:NAD+ oxidoreductase, EC 1.1.1.299, 1.1.1.37, 1.1.1.38
   H(+) + NADH(2-) + oxaloacetate <=> NAD(+) + (S)-malate  (intracellular)
   Genes: Xcel_0743 or MetaCyc_GHA2_704_MONOMER or MetaCyc_GHA2_760_MONOMER or MetaCyc_GHA2_1936_MONOMER
   KEGG R00342

8. (S)-malate hydro-lyase (fumarate-forming), EC 4.2.1.2
   H2O + fumarate(2-) <=> (S)-malate  (intracellular)
   Genes: Xcel_0935 or MetaCyc_GHA2_953_MONOMER
   KEGG R01082

9. (S)-Malate:(acceptor) oxidoreductase, EC 1.1.5.4, 1.1.99.16
   H(+) + FAD + (S)-malate <=> H(+) + FADH2 + oxaloacetate  (intracellular)
   Genes: Xcel_2241
   KEGG R01257

10. phosphate:oxaloacetate carboxy-lyase (adding phosphate;phosphoenolpyruvate-forming), EC 4.1.1.31
   H(+) + oxaloacetate + phosphate <=> CO(2) + H2O + phosphoenolpyruvate  (intracellular)
   Genes: Xcel_3285 or Xcel_0386
   KEGG R00345

11. pyruvate:ferredoxin 2-oxidoreductase (CoA-acetylating), EC 1.2.7.-, 1.2.7.1
   H(+) + CO(2) + reduced ferredoxin + acetyl-CoA(4-) <=> CoA + oxidized ferredoxin + pyruvate  (intracellular)
   Genes: Xcel_1007 or Xcel_1076 or Xcel_1895 or Xcel_2097 or Xcel_2098 or Xcel_2099 or Xcel_2132 or Xcel_2352 or Xcel_3221 or Xcel_3222 or Xcel_3223
   KEGG R01196

12. (S)-Lactate:NAD+ oxidoreductase, EC 1.1.1.27
   H(+) + NADH(2-) + pyruvate <=> (S)-lactate + NAD(+)  (intracellular)
   Genes: Xcel_1257 or Xcel_1699 or MetaCyc_GHA2_1283_MONOMER
   KEGG R00703

13. (S)-Lactate:ferricytochrome-c 2-oxidoreductase, EC 1.1.2.3
   2 H(+) + pyruvate + 2 ferrocytochrome c <=> (S)-lactate + 2 ferricytochrome c  (intracellular)
   Genes: Xcel_1699 or Xcel_1257
   KEGG R00196

14. (S)-Lactate:oxaloacetate oxidoreductase, EC 1.1.99.7
   pyruvate + (S)-malate <=> (S)-lactate + oxaloacetate  (intracellular)
   Genes: Xcel_1257 or Xcel_1699
   KEGG R01447

15. (S)-lactate:oxygen 2-oxidoreductase (decarboxylating), EC 1.13.12.4
   CO(2) + H2O + acetate <=> (S)-lactate + dioxygen  (intracellular)
   Genes: MetaCyc_GHA2_1730_MONOMER
   KEGG R00319

16. (S)-lactaldehyde:NAD+ oxidoreductase, EC 1.2.1.-, 1.2.1.21, 1.2.1.22
   H2O + (S)-lactaldehyde + NAD(+) <=> 2 H(+) + NADH(2-) + (S)-lactate  (intracellular)
   KEGG R01446

17. Acetaldehyde:NAD+ oxidoreductase, EC 1.17.1.4, 1.2.1.18, 1.2.1.19, 1.2.1.21, 1.2.1.22, 1.2.1.24, 1.2.1.28, 1.2.1.3, 1.2.1.31, 1.2.1.32, 1.2.1.36, 1.2.1.39, 1.2.1.41, 1.2.1.46, 1.2.1.47, 1.2.1.48, 1.2.1.5, 1.2.1.69, 1.2.1.8, 1.5.1.12
   H2O + acetaldehyde + NAD(+) <=> 2 H(+) + NADH(2-) + acetate  (intracellular)
   Genes: Xcel_0913 or MetaCyc_GHA2_707_MONOMER or MetaCyc_GHA2_931_MONOMER or MetaCyc_GHA2_1254_MONOMER or MetaCyc_GHA2_2666_MONOMER
   KEGG R00710

18. ATP:acetate phosphotransferase, EC 2.7.2.1, 2.7.2.15
   acetyl phosphate(2-) + ADP <=> acetate + ATP  (intracellular)
   Genes: Xcel_0692 or MetaCyc_GHA2_709_MONOMER
   KEGG R00315

19. ATP:acetate adenylyltransferase, EC 6.2.1.1
   H(+) + acetate + ATP <=> diphosphate(3-) + acetyl AMP  (intracellular)
   Genes: Xcel_0318
   KEGG R00316

20. acetyl adenylate:CoA acetyltransferase, EC 6.2.1.1
   H(+) + AMP + acetyl-CoA(4-) <=> CoA + acetyl AMP  (intracellular)
   Genes: Xcel_0318
   KEGG R00236

21. ATP:pyruvate,phosphate phosphotransferase, EC 2.7.9.1
   pyruvate + ATP + phosphate <=> H(+) + diphosphate(3-) + AMP + phosphoenolpyruvate  (intracellular)
   Genes: Xcel_3206 or MetaCyc_GHA2_3266_MONOMER
   KEGG R00206

22. ATP:pyruvate 2-O-phosphotransferase, EC 2.7.1.40
   pyruvate + ATP <=> H(+) + ADP + phosphoenolpyruvate  (intracellular)
   Genes: Xcel_1505 or Xcel_1158 or Xcel_2432 or MetaCyc_GHA2_1535_MONOMER
   KEGG R00200

23. ATP:pyruvate,water phosphotransferase, EC 2.7.9.2
   H2O + pyruvate + ATP <=> 2 H(+) + AMP + phosphoenolpyruvate + phosphate  (intracellular)
   Genes: Xcel_2432 or Xcel_1505 or MetaCyc_GHA2_2481_MONOMER
   KEGG R00199

24. NTP:pyruvate O2-phosphotransferase, EC 2.7.1.40
   pyruvate + ribonucleoside triphosphate <=> ribonucleoside diphosphate + phosphoenolpyruvate  (intracellular)
   Genes: Xcel_1505 or Xcel_2432
   KEGG R02320

25. ATP:oxaloacetate carboxy-lyase (transphosphorylating;phosphoenolpyruvate-forming), EC 4.1.1.49
   CO(2) + ADP + phosphoenolpyruvate <=> ATP + oxaloacetate  (intracellular)
   Genes: Xcel_0386 or Xcel_3285
   KEGG R00341

26. (S)-malate:NADP+ oxidoreductase, EC 1.1.1.299, 1.1.1.82
   H(+) + oxaloacetate + NADPH <=> NADP(+) + (S)-malate  (intracellular)
   Genes: Xcel_0743
   KEGG R00343

27. acetyl-CoA:glyoxylate C-acetyltransferase (thioester-hydrolysing, carboxymethyl-forming), EC 2.3.3.9, 4.1.3.2
   H2O + acetyl-CoA(4-) + glyoxylate <=> H(+) + CoA + (S)-malate  (intracellular)
   Genes: Xcel_0922 or MetaCyc_GHA2_940_MONOMER
   KEGG R00472

28. (S)-Malate:NADP+ oxidoreductase(oxaloacetate-decarboxylating), EC 1.1.1.38, 1.1.1.39, 1.1.1.40, 4.1.1.3
   CO(2) + pyruvate + NADPH <=> NADP(+) + (S)-malate  (intracellular)
   KEGG R00216

29. (S)-malate:NAD+ oxidoreductase (decarboxylating), EC 1.1.1.38, 1.1.1.39, 1.1.1.40, 4.1.1.3
   NAD(+) + (S)-malate <=> NADH(2-) + CO(2) + pyruvate  (intracellular)
   KEGG R00214

30. enzyme N6-(dihydrolipoyl)lysine:NAD+ oxidoreductase, EC 1.8.1.4
   H(+) + NADH(2-) + Enzyme N6-(lipoyl)lysine <=> dihydrolipoylprotein + NAD(+)  (intracellular)
   Genes: Xcel_1007 or Xcel_1076 or Xcel_2352 or Xcel_2030 or Xcel_2487 or Xcel_2097 or Xcel_2098 or Xcel_2099 or Xcel_2132 or Xcel_3221 or Xcel_3222 or Xcel_3223
   KEGG R07618

31. acetaldehyde:NAD+ oxidoreductase (CoA-acetylating), EC 1.2.1.10
   H(+) + NADH(2-) + acetyl-CoA(4-) <=> CoA + acetaldehyde + NAD(+)  (intracellular)
   Genes: Xcel_2405 or MetaCyc_GHA2_707_MONOMER or MetaCyc_GHA2_931_MONOMER or MetaCyc_GHA2_1254_MONOMER or MetaCyc_GHA2_2666_MONOMER
   KEGG R00228

32. Acetaldehyde:NADP+ oxidoreductase, EC 1.2.1.3, 1.2.1.4, 1.2.1.5
   H2O + NADP(+) + acetaldehyde <=> 2 H(+) + acetate + NADPH  (intracellular)
   Genes: Xcel_0913
   KEGG R00711

33. diphosphate:acetate phosphotransferase, EC 2.7.2.12
   acetyl phosphate(2-) + phosphate <=> diphosphate(3-) + acetate  (intracellular)
   Genes: Xcel_0692
   KEGG R00320

34. Acetate:CoA ligase (ADP-forming), EC 6.2.1.13
   CoA + acetate + ATP <=> acetyl-CoA(4-) + ADP + phosphate  (intracellular)
   Genes: Xcel_0318
   KEGG R00229

35. acetyl-CoA:3-methyl-2-oxobutanoate C-acetyltransferase (thioester-hydrolysing, carboxymethyl-forming), EC 2.3.3.13, 4.1.3.12
   H2O + acetyl-CoA(4-) + 3-methyl-2-oxobutanoate <=> H(+) + CoA + (2S)-2-isopropylmalate(2-)  (intracellular)
   Genes: Xcel_2182 or Xcel_2381 or MetaCyc_GHA2_2223_MONOMER or MetaCyc_GHA2_2427_MONOMER
   KEGG R01213

36. acetyl-CoA:phosphate acetyltransferase, EC 2.3.1.8
   CoA + acetyl phosphate(2-) <=> acetyl-CoA(4-) + phosphate  (intracellular)
   Genes: Xcel_0693 or MetaCyc_GHA2_710_MONOMER
   KEGG R00230

37. Acetyl-CoA:formate C-acetyltransferase, EC 1.97.1.4, 2.3.1.54
   CoA + pyruvate <=> acetyl-CoA(4-) + formate  (intracellular)
   Genes: Xcel_1895 or Xcel_1007 or Xcel_1076 or Xcel_2097 or Xcel_2098 or Xcel_2099 or Xcel_2132 or Xcel_2352 or Xcel_3221 or Xcel_3222 or Xcel_3223 or MetaCyc_GHA2_1932_MONOMER
   KEGG R00212

38. Acetyl-CoA:carbon-dioxide ligase (ADP-forming), EC 6.4.1.2
   H(+) + malonyl-CoA(5-) + ADP + phosphate <=> acetyl-CoA(4-) + ATP + bicarbonate  (intracellular)
   Genes: Xcel_1012 or Xcel_2101
   KEGG R00742

39. (R)-Lactate:NAD+ oxidoreductase, EC 1.1.1.28
   H(+) + NADH(2-) + pyruvate <=> (R)-lactate + NAD(+)  (intracellular)
   Genes: MetaCyc_GHA2_1287_MONOMER
   KEGG R00704

40. Succinate:ubiquinone oxidoreductase, EC 1.3.5.1
   succinate(2-) + Ubiquinone <=> Ubiquinol + fumarate(2-)  (intracellular)
   Genes: Xcel_0166 or Xcel_0167 or Xcel_0987 or Xcel_0988 or Xcel_0989 or Xcel_0990 or Xcel_2214 or Xcel_2215
   KEGG R02164

Genes: Xcel_0913, MetaCyc_GHA2_707_MONOMER, MetaCyc_GHA2_931_MONOMER, MetaCyc_GHA2_1254_MONOMER, MetaCyc_GHA2_2666_MONOMER, Xcel_2097, Xcel_2098, Xcel_2132, Xcel_3222, Xcel_3223, Xcel_2385, Xcel_2386, Xcel_1007, Xcel_1076, Xcel_2099, Xcel_2352, Xcel_3221, MetaCyc_GHA2_2135_MONOMER, MetaCyc_GHA2_3283_MONOMER, Xcel_1257, Xcel_1699, MetaCyc_GHA2_1283_MONOMER, Xcel_1505, Xcel_1158, Xcel_2432, MetaCyc_GHA2_1535_MONOMER, Xcel_2030, Xcel_2487, Xcel_0386, Xcel_3285, MetaCyc_GHA2_397_MONOMER, Xcel_0935, MetaCyc_GHA2_953_MONOMER, Xcel_0743, MetaCyc_GHA2_704_MONOMER, MetaCyc_GHA2_760_MONOMER, MetaCyc_GHA2_1936_MONOMER, Xcel_2107, Xcel_3073, Xcel_3113, Xcel_2182, Xcel_2381, MetaCyc_GHA2_2223_MONOMER, MetaCyc_GHA2_2427_MONOMER, Xcel_2405, Xcel_0693, MetaCyc_GHA2_710_MONOMER, Xcel_0692, MetaCyc_GHA2_709_MONOMER, Xcel_3206, MetaCyc_GHA2_3266_MONOMER, MetaCyc_GHA2_2481_MONOMER, Xcel_1895, MetaCyc_GHA2_1932_MONOMER, Xcel_2241, Xcel_0922, MetaCyc_GHA2_940_MONOMER, Xcel_0318, Xcel_1012, Xcel_2101, Xcel_0166, Xcel_0167, Xcel_0987, Xcel_0988, Xcel_0989, Xcel_0990, Xcel_2214, Xcel_2215, MetaCyc_GHA2_1287_MONOMER, MetaCyc_GHA2_1730_MONOMER

Subsystem: Pyruvate metabolism